JX_bin_27_pep (JianfengLiu1/Biohydrogen_GEMs_iMeta): Alanine and Aspartate Metabolism
Organism: an organism or community that the file does not name
4 reactions and 5 genes.
The model file names no subsystems; reactions are grouped by the subsystem or pathway that their identifiers have in BiGG, VMH, KEGG or MetaCyc, so a group may be only a fragment of its pathway.

- L-Alanine ⇌ D-Alanine in the cytosol. Alanine racemase (EC 5.1.1.1), encoded by JX_bin_27_GM000491 or JX_bin_27_GM000639.
- 2-Oxoglutarate + L-Alanine ⇌ L-Glutamate + Pyruvate in the cytosol. L-alanine transaminase (EC 2.6.1.2), encoded by JX_bin_27_GM000219.
- L-Asparagine + H2O → L-Aspartate + Ammonium in the cytosol. L-asparaginase (EC 3.5.1.1, 3.5.1.38, 3.5.5.4), encoded by JX_bin_27_GM001599.
- L-Aspartate + ATP + L-Glutamine + H2O → AMP + L-Asparagine + L-Glutamate + H+ + Diphosphate in the cytosol. Asparagine synthase (glutamine-hydrolysing) (EC 6.3.5.4), encoded by JX_bin_27_GM001563 or JX_bin_27_GM001599.

Genes: JX_bin_27_GM000491, JX_bin_27_GM000639, JX_bin_27_GM000219, JX_bin_27_GM001599, JX_bin_27_GM001563